One subsystem of GCA_036503815.1 (dienerlab/2026_strain_course), a genome-scale metabolic model of an organism or community that the file does not name: 14 reactions and 10 genes.

1. CTP: 2-C-Methyl-D-erythritol 4-phosphate cytidylyltransferase, EC 2.7.7.60
   CTP + 2-C-methyl-D-erythritol4-phosphate ⇌ PPi + 4--cytidine5-diphospho-2-C-methyl-D-erythritol  (cytosol)
   Genes: AP027764_1_1043

2. ATP:4-(Cytidine 5'-diphospho)-2-C-methyl-D-erythritol 2-phosphotransferase, EC 2.7.1.148
   ATP + 4--cytidine5-diphospho-2-C-methyl-D-erythritol → H+ + ADP + 2-phospho-4--cytidine5-diphospho-2-C-methyl-D-erythritol  (cytosol)
   Genes: AP027764_1_2635

3. 2-Phospho-4-(cytidine 5'-diphospho)-2-C-methyl-D-erythritol CMP-lyase (cyclizing), EC 4.6.1.12
   2-phospho-4--cytidine5-diphospho-2-C-methyl-D-erythritol → CMP + 2-C-methyl-D-erythritol2-4-cyclodiphosphate  (cytosol)
   Genes: AP027764_1_1044

4. (E)-4-hydroxy-3-methylbut-2-en-1-yl-diphosphate:protein-disulfide, EC 1.17.7.1
   2-C-methyl-D-erythritol2-4-cyclodiphosphate + Protein dithiol → H2O + 1-Hydroxy-2-methyl-2-butenyl 4-diphosphate + Protein disulfide  (cytosol)
   Genes: AP027764_1_1295

5. isopentenyl-diphosphate:NAD(P)+ oxidoreductase, EC 1.17.7.4
   H+ + NADPH + 1-Hydroxy-2-methyl-2-butenyl 4-diphosphate → H2O + NADP + Isopentenyldiphosphate  (cytosol)
   Genes: AP027764_1_3789

6. Isopentenyl-diphosphate delta3-delta2-isomerase, EC 5.3.3.2
   Isopentenyldiphosphate ⇌ DMAPP  (cytosol)
   Genes: AP027764_1_878

7. 1-hydroxy-2-methyl-2-(E)-butenyl 4-diphosphate reductase (dmpp), EC 1.17.7.4
   H2O + NAD + DMAPP → H+ + NADH + 1-Hydroxy-2-methyl-2-butenyl 4-diphosphate  (cytosol)
   Genes: AP027764_1_3789

8. dimethyallyl diphosphate:NADP+ oxidoreductase, EC 1.17.7.4
   H+ + NADPH + 1-Hydroxy-2-methyl-2-butenyl 4-diphosphate → H2O + NADP + DMAPP  (cytosol)
   Genes: AP027764_1_3789

9. isopentenyl-diphosphate:NAD+ oxidoreductase, EC 1.17.7.4
   H+ + NADH + 1-Hydroxy-2-methyl-2-butenyl 4-diphosphate → H2O + NAD + Isopentenyldiphosphate  (cytosol)
   Genes: AP027764_1_3789

10. (E)-4-hydroxy-3-methylbut-2-enyl-diphosphate synthase, EC 1.17.7.3
   2 H+ + 2-C-methyl-D-erythritol2-4-cyclodiphosphate + 2 Reducedferredoxin → H2O + 1-Hydroxy-2-methyl-2-butenyl 4-diphosphate + 2 Oxidizedferredoxin  (cytosol)
   Genes: AP027764_1_1295

11. 1-Deoxy-D-xylulose-5-phosphate pyruvate-lyase (carboxylating), EC 2.2.1.7
   H+ + Pyruvate + Glyceraldehyde3-phosphate → CO2 + 1-deoxy-D-xylulose5-phosphate  (cytosol)
   Genes: AP027764_1_3392

12. 1-Deoxy-D-xylulose-5-phosphate isomeroreductase, EC 1.1.1.267
   NADP + 2-C-methyl-D-erythritol4-phosphate ⇌ H+ + NADPH + 1-deoxy-D-xylulose5-phosphate  (cytosol)
   Genes: AP027764_1_3644

13. dTDP-4-amino-4,6-dideoxy-D-glucose acetyltransferase, EC 2.3.1.39
   Acetyl-CoA + dTDP-4-amino-4,6-dideoxy-D-galactose → H+ + CoA + dTDP-4-acetamido-4,6-dideoxy-D-galactose  (cytosol)
   Genes: AP027764_1_1044 or AP027764_1_2735 or AP027764_1_4473

14. Isopentenyl phosphate isomerase, EC 5.3.3.2
   Isopentenyl phosphate ⇌ DMAP  (cytosol)
   Genes: AP027764_1_878

Genes: AP027764_1_878, AP027764_1_1043, AP027764_1_2635, AP027764_1_3392, AP027764_1_1044, AP027764_1_3644, AP027764_1_3789, AP027764_1_1295, AP027764_1_2735, AP027764_1_4473

Subsystem: methylerythritol phosphate pathway II